One subsystem of athaliana (AuReMe/aureme_docker), a genome-scale metabolic model of an organism or community that the file does not name: 15 reactions and 40 genes.

1. histidinol-phosphate aminotransferase, putative, EC 2.6.1.9
   L-Histidinol phosphate + 2-Oxoglutarate_c <=> 3-(Imidazol-4-yl)-2-oxopropyl phosphate + L-Glutamate_c  (cytosol)
   Genes: P0DI07_AT1G71920 or A8MRI5_AT1G71920 or F4IBL7_AT1G71920 or B9DHD3_AT1G71920

2. 1-(5-Phospho-D-ribosyl)-ATP:pyrophosphate phosphoribosyl-transferase, EC 2.4.2.17
   ATP_c + 5-Phospho-alpha-D-ribose 1-diphosphate => Phosphoribosyl-ATP + Pyrophosphate_c  (cytosol)
   Genes: Q8GSJ1_AT1G09795

3. histidine biosynthesis bifunctional protein (HISIE), EC 3.6.1.31
   Phosphoribosyl-ATP + H2O_c => Phosphoribosyl-AMP + Pyrophosphate_c  (cytosol)
   Genes: O82768_AT1G31860 or Q570A2_AT1G31860

4. histidine biosynthesis bifunctional protein (HISIE), EC 3.6.1.31
   Phosphoribosyl-AMP + H2O_c => 5-(5-Phospho-D-ribosylaminoformimino)-1-(5-phosphoribosyl)-imidazole-4-carboxamide  (cytosol)
   Genes: O82768_AT1G31860 or Q570A2_AT1G31860

5. N'-5'-phosphoribosyl-formimino-5-aminoimidazole-4- carboxamide ribonucleotide isomerase, EC 5.3.1.16
   5-(5-Phospho-D-ribosylaminoformimino)-1-(5-phosphoribosyl)-imidazole-4-carboxamide => N-(5'-Phospho-D-1'-ribulosylformimino)-5-amino-1-(5''-phospho-D-ribosyl)-4-imidazolecarboxamide  (cytosol)
   Genes: O82782_AT2G36230 or C0Z2T9_AT2G36230

6. imidazole glycerol phosphate synthase hisHF, chloroplast / IGP synthase / ImGPP synthase / IGPS, EC 4.1.3.-
   N-(5'-Phospho-D-1'-ribulosylformimino)-5-amino-1-(5''-phospho-D-ribosyl)-4-imidazolecarboxamide + L-Glutamine_c => 1-(5'-Phosphoribosyl)-5-amino-4-imidazolecarboxamide + L-Glutamate_c + D-erythro-1-(Imidazol-4-yl)glycerol 3-phosphate  (cytosol)

7. imidazoleglycerol-phosphate dehydratase, putative, EC 4.2.1.19
   D-erythro-1-(Imidazol-4-yl)glycerol 3-phosphate => 3-(Imidazol-4-yl)-2-oxopropyl phosphate + H2O_c  (cytosol)
   Genes: O23346_AT4G14910 or A8MQQ8_AT4G14910 or F4JIH9_AT4G14910

8. copper amine oxidase, putative, EC 1.4.3.22
   1H-Imidazole-4-ethanamine + Oxygen_c + H2O_c => Imidazole-4-acetaldehyde + NH3_c + H2O2  (cytosol)

9. aldehyde dehydrogenase, mitochondrial (ALDH3), EC 1.2.1.3
   Imidazole-4-acetaldehyde + NAD+ + H2O_c => Imidazole-4-acetate + NADH + H+_c  (cytosol)
   Genes: Q8S528_AT1G23800 or C1PID2_AT1G23800 or C1PID4_AT1G23800 or Q9SYG7_AT1G54100 or Q9SU63_AT3G48000 or Q8W033_AT4G34240 or F4JKM4_AT4G34240

10. L-Histidinol-phosphate phosphohydrolase, EC 3.1.3.15
   L-Histidinol phosphate + H2O_c => L-Histidinol + Orthophosphate_c  (cytosol)

11. L-Histidinol:NAD+ oxidoreductase, EC 1.1.1.23
   L-Histidinol + NAD+ => L-Histidinal + NADH + H+_c  (cytosol)
   Genes: Q9C5U8_AT5G63890

12. L-Histidinal:NAD+ oxidoreductase, EC 1.1.1.24
   L-Histidinal + H2O_c + 2 NAD+ => L-Histidine + 2 NADH + H+_c  (cytosol)
   Genes: NF

13. protein arginine N-methyltransferase family protein, EC 2.1.1.-
   L-Histidine + S-Adenosyl-L-methionine => N(pi)-Methyl-L-histidine + S-Adenosyl-L-homocysteine  (cytosol)
   Genes: Q6E297_AT1G50000 or Q6E295_AT1G50000 or Q6E296_AT1G50000 or O82210_AT2G19670 or O22268_AT2G47420 or Q8VYC4_AT3G13180 or Q08A71_AT3G20020 or B3DNP3_AT3G27180 or Q944R7_AT4G16570 or Q9SU94_AT4G29510 or Q9LVC8_AT5G57300 or Q8L867_AT5G66360 or Q9FK02_AT5G66360

14. histidyl-tRNA synthetase, putative / histidine--tRNA ligase, putative, EC 6.1.1.21
   ATP_c + L-Histidine + tRNA(His)_c => AMP_c + Pyrophosphate_c + L-Histidyl-tRNA(His)_c  (cytosol)
   Genes: F4IYF8_AT3G02760 or Q9M8R8_AT3G02760 or Q0WN73_AT3G02760 or O82413_AT3G46100 or Q56Z44_AT3G46100

15. carboxy-lyase, EC 4.1.1.22
   L-Histidine => 1H-Imidazole-4-ethanamine + CO2_c  (cytosol)
   Genes: Q9MA74_AT1G43710

Subsystem: Histidine metabolism